ecModel_batch (SysBioChalmers/EnzymeConstrained_humanModels): Inositol phosphate metabolism (part 2 of 2)
Organism: Homo sapiens
327 reactions and 86 genes.

168. (No2)
   2.8607e-07 prot_O15327 [extracellular] + pmet_HMR_6570 [cytosol] -> 1D-myo-inositol-3-phosphate [cytosol] + Pi [cytosol]
   Genes: INPP4B

169. (No2)
   9.6848e-07 prot_Q9BT40 [extracellular] + pmet_HMR_6565 [cytosol] -> 1D-myo-inositol-1,3,4-trisphosphate [cytosol] + Pi [cytosol]
   Genes: INPP5K

170. (No2)
   pmet_HMR_6563 [cytosol] + 0.00025253 prot_P23677 [extracellular] -> 1D-myo-inositol-1,3,4,5-tetrakisphosphate [cytosol] + ADP [cytosol] + H+ [cytosol]
   Genes: ITPKA

171. (No3)
   pmet_HMR_6563 [cytosol] + 0.00025253 prot_P27987 [extracellular] -> 1D-myo-inositol-1,3,4,5-tetrakisphosphate [cytosol] + ADP [cytosol] + H+ [cytosol]
   Genes: ITPKB

172. (No2)
   3.2051e-07 prot_Q9BRC7 [extracellular] + pmet_HMR_6559 [cytosol] -> 1,2-diacylglycerol-LD-PI pool [cytosol] + D-myo-inositol-1,4,5-trisphosphate [cytosol] + H+ [cytosol]
   Genes: PLCD4

173. (No3)
   3.2051e-07 prot_Q15111 [extracellular] + pmet_HMR_6559 [cytosol] -> 1,2-diacylglycerol-LD-PI pool [cytosol] + D-myo-inositol-1,4,5-trisphosphate [cytosol] + H+ [cytosol]
   Genes: PLCL1

174. (No4)
   3.2051e-07 prot_P19174 [extracellular] + pmet_HMR_6559 [cytosol] -> 1,2-diacylglycerol-LD-PI pool [cytosol] + D-myo-inositol-1,4,5-trisphosphate [cytosol] + H+ [cytosol]
   Genes: PLCG1

175. (No5)
   3.2051e-07 prot_Q00722 [extracellular] + pmet_HMR_6559 [cytosol] -> 1,2-diacylglycerol-LD-PI pool [cytosol] + D-myo-inositol-1,4,5-trisphosphate [cytosol] + H+ [cytosol]
   Genes: PLCB2

176. (No6)
   3.2051e-07 prot_Q01970 [extracellular] + pmet_HMR_6559 [cytosol] -> 1,2-diacylglycerol-LD-PI pool [cytosol] + D-myo-inositol-1,4,5-trisphosphate [cytosol] + H+ [cytosol]
   Genes: PLCB3

177. (No7)
   3.2051e-07 prot_Q9UPR0 [extracellular] + pmet_HMR_6559 [cytosol] -> 1,2-diacylglycerol-LD-PI pool [cytosol] + D-myo-inositol-1,4,5-trisphosphate [cytosol] + H+ [cytosol]
   Genes: PLCL2

178. (No8)
   3.2051e-07 prot_Q8N3E9 [extracellular] + pmet_HMR_6559 [cytosol] -> 1,2-diacylglycerol-LD-PI pool [cytosol] + D-myo-inositol-1,4,5-trisphosphate [cytosol] + H+ [cytosol]
   Genes: PLCD3

179. (No9)
   3.2051e-07 prot_Q9NQ66 [extracellular] + pmet_HMR_6559 [cytosol] -> 1,2-diacylglycerol-LD-PI pool [cytosol] + D-myo-inositol-1,4,5-trisphosphate [cytosol] + H+ [cytosol]
   Genes: ENSG00000182621

180. (No10)
   3.2051e-07 prot_P51178 [extracellular] + pmet_HMR_6559 [cytosol] -> 1,2-diacylglycerol-LD-PI pool [cytosol] + D-myo-inositol-1,4,5-trisphosphate [cytosol] + H+ [cytosol]
   Genes: PLCD1

181. (No11)
   3.2051e-07 prot_P16885 [extracellular] + pmet_HMR_6559 [cytosol] -> 1,2-diacylglycerol-LD-PI pool [cytosol] + D-myo-inositol-1,4,5-trisphosphate [cytosol] + H+ [cytosol]
   Genes: ENSG00000197943

182. (No2)
   0.00060106 prot_Q5T9C9 [extracellular] + pmet_HMR_6595 [cytosol] -> ADP [cytosol] + H+ [cytosol] + phosphatidylinositol-3,4,5-trisphosphate [cytosol]
   Genes: PIP5KL1

183. (No3)
   0.00060106 prot_O60331 [extracellular] + pmet_HMR_6595 [cytosol] -> ADP [cytosol] + H+ [cytosol] + phosphatidylinositol-3,4,5-trisphosphate [cytosol]
   Genes: PIP5K1C

184. (No2)
   pmet_HMR_6553 [cytosol] + 2.8607e-07 prot_Q86T03 [extracellular] -> 1-phosphatidyl-1D-myo-inositol-5-phosphate [cytosol] + Pi [cytosol]
   Genes: PIP4P1

185. (No2)
   pmet_HMR_6551 [cytosol] + 0.00060106 prot_Q5T9C9 [extracellular] -> ADP [cytosol] + H+ [cytosol] + phosphatidylinositol-4,5-bisphosphate [cytosol]
   Genes: PIP5KL1

186. (No3)
   pmet_HMR_6551 [cytosol] + 0.00060106 prot_O60331 [extracellular] -> ADP [cytosol] + H+ [cytosol] + phosphatidylinositol-4,5-bisphosphate [cytosol]
   Genes: PIP5K1C

187. (arm)
   1-phosphatidyl-1D-myo-inositol-4-phosphate + H2O -> pmet_HMR_8822  (cytosol)
   Genes: PLCB4 or PLCD4 or PLCL1 or PLCG1 or PLCB2 or PLCB3 or PLCL2 or PLCD3 or ENSG00000182621 or PLCD1 or ENSG00000197943

188. (No1)
   3.2051e-07 prot_Q15147 [extracellular] + pmet_HMR_8822 [cytosol] -> 1,2-diacylglycerol-LD-PI pool [cytosol] + 1D-myo-inositol-1,4-bisphosphate [cytosol] + H+ [cytosol]
   Genes: PLCB4

189. (No2)
   3.2051e-07 prot_Q9BRC7 [extracellular] + pmet_HMR_8822 [cytosol] -> 1,2-diacylglycerol-LD-PI pool [cytosol] + 1D-myo-inositol-1,4-bisphosphate [cytosol] + H+ [cytosol]
   Genes: PLCD4

190. (No3)
   3.2051e-07 prot_Q15111 [extracellular] + pmet_HMR_8822 [cytosol] -> 1,2-diacylglycerol-LD-PI pool [cytosol] + 1D-myo-inositol-1,4-bisphosphate [cytosol] + H+ [cytosol]
   Genes: PLCL1

191. (No4)
   3.2051e-07 prot_P19174 [extracellular] + pmet_HMR_8822 [cytosol] -> 1,2-diacylglycerol-LD-PI pool [cytosol] + 1D-myo-inositol-1,4-bisphosphate [cytosol] + H+ [cytosol]
   Genes: PLCG1

192. (No5)
   3.2051e-07 prot_Q00722 [extracellular] + pmet_HMR_8822 [cytosol] -> 1,2-diacylglycerol-LD-PI pool [cytosol] + 1D-myo-inositol-1,4-bisphosphate [cytosol] + H+ [cytosol]
   Genes: PLCB2

193. (No6)
   3.2051e-07 prot_Q01970 [extracellular] + pmet_HMR_8822 [cytosol] -> 1,2-diacylglycerol-LD-PI pool [cytosol] + 1D-myo-inositol-1,4-bisphosphate [cytosol] + H+ [cytosol]
   Genes: PLCB3

194. (No7)
   3.2051e-07 prot_Q9UPR0 [extracellular] + pmet_HMR_8822 [cytosol] -> 1,2-diacylglycerol-LD-PI pool [cytosol] + 1D-myo-inositol-1,4-bisphosphate [cytosol] + H+ [cytosol]
   Genes: PLCL2

195. (No8)
   3.2051e-07 prot_Q8N3E9 [extracellular] + pmet_HMR_8822 [cytosol] -> 1,2-diacylglycerol-LD-PI pool [cytosol] + 1D-myo-inositol-1,4-bisphosphate [cytosol] + H+ [cytosol]
   Genes: PLCD3

196. (No9)
   3.2051e-07 prot_Q9NQ66 [extracellular] + pmet_HMR_8822 [cytosol] -> 1,2-diacylglycerol-LD-PI pool [cytosol] + 1D-myo-inositol-1,4-bisphosphate [cytosol] + H+ [cytosol]
   Genes: ENSG00000182621

197. (No10)
   3.2051e-07 prot_P51178 [extracellular] + pmet_HMR_8822 [cytosol] -> 1,2-diacylglycerol-LD-PI pool [cytosol] + 1D-myo-inositol-1,4-bisphosphate [cytosol] + H+ [cytosol]
   Genes: PLCD1

198. (No11)
   3.2051e-07 prot_P16885 [extracellular] + pmet_HMR_8822 [cytosol] -> 1,2-diacylglycerol-LD-PI pool [cytosol] + 1D-myo-inositol-1,4-bisphosphate [cytosol] + H+ [cytosol]
   Genes: ENSG00000197943

199. (No2)
   0.00060106 prot_Q5T9C9 [extracellular] + pmet_HMR_8813 [cytosol] -> 1-phosphatidyl-1D-myo-inositol-3,4-bisphosphate [cytosol] + ADP [cytosol] + H+ [cytosol]
   Genes: PIP5KL1

200. (No3)
   0.00060106 prot_O60331 [extracellular] + pmet_HMR_8813 [cytosol] -> 1-phosphatidyl-1D-myo-inositol-3,4-bisphosphate [cytosol] + ADP [cytosol] + H+ [cytosol]
   Genes: PIP5K1C

201. (arm)
   1-phosphatidyl-1D-myo-inositol-3-phosphate + ATP -> pmet_HMR_8815  (cytosol)
   Genes: PIP5K1A or PIP5KL1 or PIP5K1C

202. (No1)
   0.00060106 prot_Q99755 [extracellular] + pmet_HMR_8815 [cytosol] -> ADP [cytosol] + H+ [cytosol] + phosphatidylinositol-3,5-bisphosphate [cytosol]
   Genes: PIP5K1A

203. (No2)
   0.00060106 prot_Q5T9C9 [extracellular] + pmet_HMR_8815 [cytosol] -> ADP [cytosol] + H+ [cytosol] + phosphatidylinositol-3,5-bisphosphate [cytosol]
   Genes: PIP5KL1

204. (No3)
   0.00060106 prot_O60331 [extracellular] + pmet_HMR_8815 [cytosol] -> ADP [cytosol] + H+ [cytosol] + phosphatidylinositol-3,5-bisphosphate [cytosol]
   Genes: PIP5K1C

205. (No2)
   pmet_HMR_6545 [cytosol] + 2.8607e-07 prot_Q13613 [extracellular] -> 1-phosphatidyl-1D-myo-inositol-3-phosphate [cytosol] + Pi [cytosol]
   Genes: MTMR1

206. (No3)
   pmet_HMR_6545 [cytosol] + 2.8607e-07 prot_Q13614 [extracellular] -> 1-phosphatidyl-1D-myo-inositol-3-phosphate [cytosol] + Pi [cytosol]
   Genes: MTMR2

207. (No4)
   pmet_HMR_6545 [cytosol] + 2.8607e-07 prot_Q63HR2 [extracellular] -> 1-phosphatidyl-1D-myo-inositol-3-phosphate [cytosol] + Pi [cytosol]
   Genes: TNS2

208. (No5)
   pmet_HMR_6545 [cytosol] + 2.8607e-07 prot_Q86UY8 [extracellular] -> 1-phosphatidyl-1D-myo-inositol-3-phosphate [cytosol] + Pi [cytosol]
   Genes: NT5DC3

209. (No6)
   pmet_HMR_6545 [cytosol] + 2.8607e-07 prot_Q92562 [extracellular] -> 1-phosphatidyl-1D-myo-inositol-3-phosphate [cytosol] + Pi [cytosol]
   Genes: FIG4

210. (No7)
   2.8607e-07 prot_Q8TCD5 [extracellular] + pmet_HMR_6545 [cytosol] -> 1-phosphatidyl-1D-myo-inositol-3-phosphate [cytosol] + Pi [cytosol]
   Genes: NT5C

211. (No8)
   2.8607e-07 prot_Q9BX95 [extracellular] + pmet_HMR_6545 [cytosol] -> 1-phosphatidyl-1D-myo-inositol-3-phosphate [cytosol] + Pi [cytosol]
   Genes: SGPP1

212. (No9)
   pmet_HMR_6545 [cytosol] + 2.8607e-07 prot_Q05D32 [extracellular] -> 1-phosphatidyl-1D-myo-inositol-3-phosphate [cytosol] + Pi [cytosol]
   Genes: CTDSPL2

213. (No10)
   pmet_HMR_6545 [cytosol] + 2.8607e-07 prot_Q9Y217 [extracellular] -> 1-phosphatidyl-1D-myo-inositol-3-phosphate [cytosol] + Pi [cytosol]
   Genes: MTMR6

214. (No11)
   2.8607e-07 prot_O75319 [extracellular] + pmet_HMR_6545 [cytosol] -> 1-phosphatidyl-1D-myo-inositol-3-phosphate [cytosol] + Pi [cytosol]
   Genes: DUSP11

215. (No12)
   2.8607e-07 prot_A2A3K4 [extracellular] + pmet_HMR_6545 [cytosol] -> 1-phosphatidyl-1D-myo-inositol-3-phosphate [cytosol] + Pi [cytosol]
   Genes: PTPDC1

216. (No13)
   pmet_HMR_6545 [cytosol] + 2.8607e-07 prot_Q8NBV4 [extracellular] -> 1-phosphatidyl-1D-myo-inositol-3-phosphate [cytosol] + Pi [cytosol]
   Genes: PLPP7

217. (No14)
   pmet_HMR_6545 [cytosol] + 2.8607e-07 prot_Q8NCE2 [extracellular] -> 1-phosphatidyl-1D-myo-inositol-3-phosphate [cytosol] + Pi [cytosol]
   Genes: MTMR14

218. (No15)
   pmet_HMR_6545 [cytosol] + 2.8607e-07 prot_O15357 [extracellular] -> 1-phosphatidyl-1D-myo-inositol-3-phosphate [cytosol] + Pi [cytosol]
   Genes: INPPL1

219. (No16)
   pmet_HMR_6545 [cytosol] + 0.00019841 prot_Q10713 [extracellular] -> 1-phosphatidyl-1D-myo-inositol-3-phosphate [cytosol] + Pi [cytosol]
   Genes: PMPCA

220. (No17)
   pmet_HMR_6545 [cytosol] + 1.712e-05 prot_Q9Y2H2 [extracellular] -> 1-phosphatidyl-1D-myo-inositol-3-phosphate [cytosol] + Pi [cytosol]
   Genes: INPP5F

221. (No18)
   2.8607e-07 prot_Q9NPB1 [extracellular] + pmet_HMR_6545 [cytosol] -> 1-phosphatidyl-1D-myo-inositol-3-phosphate [cytosol] + Pi [cytosol]
   Genes: NT5M

222. (No19)
   pmet_HMR_6545 [cytosol] + 2.8607e-07 prot_Q8IY26 [extracellular] -> 1-phosphatidyl-1D-myo-inositol-3-phosphate [cytosol] + Pi [cytosol]
   Genes: PLPP6

223. (No20)
   pmet_HMR_6545 [cytosol] + 2.8607e-07 prot_Q9NTJ5 [extracellular] -> 1-phosphatidyl-1D-myo-inositol-3-phosphate [cytosol] + Pi [cytosol]
   Genes: SACM1L

224. (No21)
   pmet_HMR_6545 [cytosol] + 2.8607e-07 prot_Q86V88 [extracellular] -> 1-phosphatidyl-1D-myo-inositol-3-phosphate [cytosol] + Pi [cytosol]
   Genes: MDP1

225. (No2)
   pmet_HMR_6549 [cytosol] + 2.8607e-07 prot_O15327 [extracellular] -> 1-phosphatidyl-1D-myo-inositol-3-phosphate [cytosol] + Pi [cytosol]
   Genes: INPP4B

226. (No2)
   pmet_HMR_6552 [cytosol] + 0.00012816 prot_Q01968 [extracellular] -> 1-phosphatidyl-1D-myo-inositol-4-phosphate [cytosol] + Pi [cytosol]
   Genes: OCRL

227. (No3)
   pmet_HMR_6552 [cytosol] + 0.00012816 prot_Q9NRR6 [extracellular] -> 1-phosphatidyl-1D-myo-inositol-4-phosphate [cytosol] + Pi [cytosol]
   Genes: INPP5E

228. (No4)
   pmet_HMR_6552 [cytosol] + 0.00012816 prot_O43426 [extracellular] -> 1-phosphatidyl-1D-myo-inositol-4-phosphate [cytosol] + Pi [cytosol]
   Genes: SYNJ1

229. (No5)
   pmet_HMR_6552 [cytosol] + 0.00012816 prot_P32019 [extracellular] -> 1-phosphatidyl-1D-myo-inositol-4-phosphate [cytosol] + Pi [cytosol]
   Genes: INPP5B

230. (No2)
   pmet_HMR_6554 [cytosol] + 0.026455 prot_Q8TBX8 [extracellular] -> ADP [cytosol] + H+ [cytosol] + phosphatidylinositol-4,5-bisphosphate [cytosol]
   Genes: PIP4K2C

231. (No3)
   pmet_HMR_6554 [cytosol] + 0.026455 prot_P78356 [extracellular] -> ADP [cytosol] + H+ [cytosol] + phosphatidylinositol-4,5-bisphosphate [cytosol]
   Genes: PIP4K2B

232. (No2)
   0.00060106 prot_Q5T9C9 [extracellular] + pmet_HMR_6579 [cytosol] -> 1-phosphatidyl-1D-myo-inositol-5-phosphate [cytosol] + ADP [cytosol] + H+ [cytosol]
   Genes: PIP5KL1

233. (No3)
   0.00060106 prot_O60331 [extracellular] + pmet_HMR_6579 [cytosol] -> 1-phosphatidyl-1D-myo-inositol-5-phosphate [cytosol] + ADP [cytosol] + H+ [cytosol]
   Genes: PIP5K1C

234. (No2)
   2.8607e-07 prot_Q13613 [extracellular] + pmet_HMR_6547 [cytosol] -> PI pool [cytosol] + Pi [cytosol]
   Genes: MTMR1

235. (No3)
   2.8607e-07 prot_Q13614 [extracellular] + pmet_HMR_6547 [cytosol] -> PI pool [cytosol] + Pi [cytosol]
   Genes: MTMR2

236. (No4)
   2.8607e-07 prot_Q63HR2 [extracellular] + pmet_HMR_6547 [cytosol] -> PI pool [cytosol] + Pi [cytosol]
   Genes: TNS2

237. (No5)
   2.8607e-07 prot_Q86UY8 [extracellular] + pmet_HMR_6547 [cytosol] -> PI pool [cytosol] + Pi [cytosol]
   Genes: NT5DC3

238. (No6)
   2.8607e-07 prot_Q92562 [extracellular] + pmet_HMR_6547 [cytosol] -> PI pool [cytosol] + Pi [cytosol]
   Genes: FIG4

239. (No7)
   2.8607e-07 prot_Q8TCD5 [extracellular] + pmet_HMR_6547 [cytosol] -> PI pool [cytosol] + Pi [cytosol]
   Genes: NT5C

240. (No8)
   2.8607e-07 prot_Q9BX95 [extracellular] + pmet_HMR_6547 [cytosol] -> PI pool [cytosol] + Pi [cytosol]
   Genes: SGPP1

241. (No9)
   2.8607e-07 prot_Q05D32 [extracellular] + pmet_HMR_6547 [cytosol] -> PI pool [cytosol] + Pi [cytosol]
   Genes: CTDSPL2

242. (No10)
   2.8607e-07 prot_Q9Y217 [extracellular] + pmet_HMR_6547 [cytosol] -> PI pool [cytosol] + Pi [cytosol]
   Genes: MTMR6

243. (No11)
   2.8607e-07 prot_O75319 [extracellular] + pmet_HMR_6547 [cytosol] -> PI pool [cytosol] + Pi [cytosol]
   Genes: DUSP11

244. (No12)
   2.8607e-07 prot_A2A3K4 [extracellular] + pmet_HMR_6547 [cytosol] -> PI pool [cytosol] + Pi [cytosol]
   Genes: PTPDC1

245. (No13)
   2.8607e-07 prot_Q8NBV4 [extracellular] + pmet_HMR_6547 [cytosol] -> PI pool [cytosol] + Pi [cytosol]
   Genes: PLPP7

246. (No14)
   2.8607e-07 prot_Q8NCE2 [extracellular] + pmet_HMR_6547 [cytosol] -> PI pool [cytosol] + Pi [cytosol]
   Genes: MTMR14

247. (No15)
   2.8607e-07 prot_O15357 [extracellular] + pmet_HMR_6547 [cytosol] -> PI pool [cytosol] + Pi [cytosol]
   Genes: INPPL1

248. (No16)
   0.00019841 prot_Q10713 [extracellular] + pmet_HMR_6547 [cytosol] -> PI pool [cytosol] + Pi [cytosol]
   Genes: PMPCA

249. (No17)
   1.712e-05 prot_Q9Y2H2 [extracellular] + pmet_HMR_6547 [cytosol] -> PI pool [cytosol] + Pi [cytosol]
   Genes: INPP5F

250. (No18)
   2.8607e-07 prot_Q9NPB1 [extracellular] + pmet_HMR_6547 [cytosol] -> PI pool [cytosol] + Pi [cytosol]
   Genes: NT5M

251. (No19)
   2.8607e-07 prot_Q8IY26 [extracellular] + pmet_HMR_6547 [cytosol] -> PI pool [cytosol] + Pi [cytosol]
   Genes: PLPP6

252. (No20)
   2.8607e-07 prot_Q9NTJ5 [extracellular] + pmet_HMR_6547 [cytosol] -> PI pool [cytosol] + Pi [cytosol]
   Genes: SACM1L

253. (No21)
   2.8607e-07 prot_Q86V88 [extracellular] + pmet_HMR_6547 [cytosol] -> PI pool [cytosol] + Pi [cytosol]
   Genes: MDP1

254. (No2)
   pmet_HMR_6546 [cytosol] + 0.00010028 prot_Q9UBF8 [extracellular] -> 1-phosphatidyl-1D-myo-inositol-4-phosphate [cytosol] + ADP [cytosol] + H+ [cytosol]
   Genes: PI4KB

255. (No3)
   pmet_HMR_6546 [cytosol] + 0.00010028 prot_Q9BTU6 [extracellular] -> 1-phosphatidyl-1D-myo-inositol-4-phosphate [cytosol] + ADP [cytosol] + H+ [cytosol]
   Genes: PI4K2A

256. (No4)
   pmet_HMR_6546 [cytosol] + 0.00010028 prot_P42356 [extracellular] -> 1-phosphatidyl-1D-myo-inositol-4-phosphate [cytosol] + ADP [cytosol] + H+ [cytosol]
   Genes: PI4KA

257. (No2)
   pmet_HMR_6543 [cytosol] + 2.8607e-07 prot_Q13496 [extracellular] -> PI pool [cytosol] + Pi [cytosol]
   Genes: MTM1

258. (arm)
   ATP + PI pool -> pmet_HMR_6580  (Golgi apparatus)
   Genes: PIP5K1A or PIP5KL1 or PIP5K1C

259. (No1)
   0.00060106 prot_Q99755 [extracellular] + pmet_HMR_6580 [Golgi apparatus] -> 1-phosphatidyl-1D-myo-inositol-5-phosphate [Golgi apparatus] + ADP [Golgi apparatus] + H+ [Golgi apparatus]
   Genes: PIP5K1A

260. (No1)
   1-phosphatidyl-1D-myo-inositol-5-phosphate [Golgi apparatus] + H2O [Golgi apparatus] + 1.0767e-06 prot_P60484 [extracellular] -> PI pool [Golgi apparatus] + Pi [Golgi apparatus]
   Genes: PTEN

261. (No2)
   0.00060106 prot_Q5T9C9 [extracellular] + pmet_HMR_6580 [Golgi apparatus] -> 1-phosphatidyl-1D-myo-inositol-5-phosphate [Golgi apparatus] + ADP [Golgi apparatus] + H+ [Golgi apparatus]
   Genes: PIP5KL1

262. (No3)
   0.00060106 prot_O60331 [extracellular] + pmet_HMR_6580 [Golgi apparatus] -> 1-phosphatidyl-1D-myo-inositol-5-phosphate [Golgi apparatus] + ADP [Golgi apparatus] + H+ [Golgi apparatus]
   Genes: PIP5K1C

263. (arm)
   ATP + PI pool -> pmet_HMR_6581  (endoplasmic reticulum)
   Genes: PIP5K1A or PIP5KL1 or PIP5K1C

264. (No1)
   0.00060106 prot_Q99755 [extracellular] + pmet_HMR_6581 [endoplasmic reticulum] -> 1-phosphatidyl-1D-myo-inositol-5-phosphate [endoplasmic reticulum] + ADP [endoplasmic reticulum] + H+ [endoplasmic reticulum]
   Genes: PIP5K1A

265. (No1)
   1-phosphatidyl-1D-myo-inositol-5-phosphate [endoplasmic reticulum] + H2O [endoplasmic reticulum] + 1.0767e-06 prot_P60484 [extracellular] -> PI pool [endoplasmic reticulum] + Pi [endoplasmic reticulum]
   Genes: PTEN

266. (No2)
   0.00060106 prot_Q5T9C9 [extracellular] + pmet_HMR_6581 [endoplasmic reticulum] -> 1-phosphatidyl-1D-myo-inositol-5-phosphate [endoplasmic reticulum] + ADP [endoplasmic reticulum] + H+ [endoplasmic reticulum]
   Genes: PIP5KL1

267. (No3)
   0.00060106 prot_O60331 [extracellular] + pmet_HMR_6581 [endoplasmic reticulum] -> 1-phosphatidyl-1D-myo-inositol-5-phosphate [endoplasmic reticulum] + ADP [endoplasmic reticulum] + H+ [endoplasmic reticulum]
   Genes: PIP5K1C

268. (No1)
   1D-myo-inositol-1,3,4,5-tetrakisphosphate [nucleus] + ATP [nucleus] + 0.00014119 prot_Q8NFU5 [extracellular] -> 1D-myo-inositol-1,3,4,5,6-pentakisphosphate [nucleus] + ADP [nucleus] + H+ [nucleus]
   Genes: IPMK

269. (No1)
   1D-myo-inositol-1,4,5,6-tetrakisphosphate [nucleus] + ATP [nucleus] + 0.00014119 prot_Q8NFU5 [extracellular] -> 1D-myo-inositol-1,3,4,5,6-pentakisphosphate [nucleus] + ADP [nucleus] + H+ [nucleus]
   Genes: IPMK

270. (No1)
   ATP [nucleus] + D-myo-inositol-1,4,5-trisphosphate [nucleus] + 0.00014119 prot_Q8NFU5 [extracellular] -> 1D-myo-inositol-1,4,5,6-tetrakisphosphate [nucleus] + ADP [nucleus] + H+ [nucleus]
   Genes: IPMK

271. (No1)
   ATP [nucleus] + D-myo-inositol-1,4,5-trisphosphate [nucleus] + 0.00014119 prot_Q8NFU5 [extracellular] -> 1D-myo-inositol-1,3,4,5-tetrakisphosphate [nucleus] + ADP [nucleus] + H+ [nucleus]
   Genes: IPMK

272. (No1)
   H2O [nucleus] + phosphatidylinositol-3,4,5-trisphosphate [nucleus] + 1.0767e-06 prot_P60484 [extracellular] -> phosphatidylinositol-4,5-bisphosphate [nucleus] + Pi [nucleus]
   Genes: PTEN

273. (arm)
   ATP + phosphatidylinositol-4,5-bisphosphate -> pmet_HMR_8816  (nucleus)
   Genes: PIK3CB or PIK3CA or PIK3CD

274. (No1)
   7.7809e-07 prot_P42338 [extracellular] + pmet_HMR_8816 [nucleus] -> ADP [nucleus] + H+ [nucleus] + phosphatidylinositol-3,4,5-trisphosphate [nucleus]
   Genes: PIK3CB

275. (No1)
   H2O [nucleus] + phosphatidylinositol-3,4,5-trisphosphate [nucleus] + 2.8607e-07 prot_O15357 [extracellular] -> 1-phosphatidyl-1D-myo-inositol-3,4-bisphosphate [nucleus] + Pi [nucleus]
   Genes: INPPL1

276. (No1)
   1-phosphatidyl-1D-myo-inositol-3,4-bisphosphate [nucleus] + H2O [nucleus] + 2.8607e-07 prot_Q13496 [extracellular] -> 1-phosphatidyl-1D-myo-inositol-4-phosphate [nucleus] + Pi [nucleus]
   Genes: MTM1

277. (No1)
   1-phosphatidyl-1D-myo-inositol-4-phosphate [nucleus] + ATP [nucleus] + 7.7809e-07 prot_O00443 [extracellular] + 7.7809e-07 prot_O00750 [extracellular] -> 1-phosphatidyl-1D-myo-inositol-3,4-bisphosphate [nucleus] + ADP [nucleus] + H+ [nucleus]
   Genes: PIK3C2A and PIK3C2B

278. (arm)
   1-phosphatidyl-1D-myo-inositol-3,4-bisphosphate + H2O -> pmet_HMR_8810  (nucleus)
   Genes: INPP4A or INPP4B

279. (No1)
   2.8607e-07 prot_Q96PE3 [extracellular] + pmet_HMR_8810 [nucleus] -> 1-phosphatidyl-1D-myo-inositol-3-phosphate [nucleus] + Pi [nucleus]
   Genes: INPP4A

280. (No1)
   1-phosphatidyl-1D-myo-inositol-3-phosphate [nucleus] + H2O [nucleus] + 2.8607e-07 prot_Q13496 [extracellular] -> PI pool [nucleus] + Pi [nucleus]
   Genes: MTM1

281. (No1)
   ATP [nucleus] + PI pool [nucleus] + 0.015035 prot_Q8NEB9 [extracellular] -> 1-phosphatidyl-1D-myo-inositol-3-phosphate [nucleus] + ADP [nucleus] + H+ [nucleus]
   Genes: PIK3C3

282. (arm)
   1-phosphatidyl-1D-myo-inositol-3-phosphate + ATP -> pmet_HMR_8814  (nucleus)
   Genes: PIP5K1A or PIP5KL1 or PIP5K1C

283. (No1)
   0.00060106 prot_Q99755 [extracellular] + pmet_HMR_8814 [nucleus] -> 1-phosphatidyl-1D-myo-inositol-3,4-bisphosphate [nucleus] + ADP [nucleus] + H+ [nucleus]
   Genes: PIP5K1A

284. (arm)
   1-phosphatidyl-1D-myo-inositol-3,4-bisphosphate + ATP -> pmet_HMR_8811  (nucleus)
   Genes: PIP5K1A or PIP5KL1 or PIP5K1C

285. (No1)
   0.00060106 prot_Q99755 [extracellular] + pmet_HMR_8811 [nucleus] -> ADP [nucleus] + H+ [nucleus] + phosphatidylinositol-3,4,5-trisphosphate [nucleus]
   Genes: PIP5K1A

286. (No2)
   0.00060106 prot_Q5T9C9 [extracellular] + pmet_HMR_8811 [nucleus] -> ADP [nucleus] + H+ [nucleus] + phosphatidylinositol-3,4,5-trisphosphate [nucleus]
   Genes: PIP5KL1

287. (No3)
   0.00060106 prot_O60331 [extracellular] + pmet_HMR_8811 [nucleus] -> ADP [nucleus] + H+ [nucleus] + phosphatidylinositol-3,4,5-trisphosphate [nucleus]
   Genes: PIP5K1C

288. (No2)
   0.00060106 prot_Q5T9C9 [extracellular] + pmet_HMR_8814 [nucleus] -> 1-phosphatidyl-1D-myo-inositol-3,4-bisphosphate [nucleus] + ADP [nucleus] + H+ [nucleus]
   Genes: PIP5KL1

289. (No3)
   0.00060106 prot_O60331 [extracellular] + pmet_HMR_8814 [nucleus] -> 1-phosphatidyl-1D-myo-inositol-3,4-bisphosphate [nucleus] + ADP [nucleus] + H+ [nucleus]
   Genes: PIP5K1C

290. (arm)
   ATP + PI pool -> pmet_HMR_8830  (nucleus)
   Genes: PI4K2B or PI4KB or PI4K2A or PI4KA

291. (No1)
   0.00010028 prot_Q8TCG2 [extracellular] + pmet_HMR_8830 [nucleus] -> 1-phosphatidyl-1D-myo-inositol-4-phosphate [nucleus] + ADP [nucleus] + H+ [nucleus]
   Genes: PI4K2B

292. (arm)
   1-phosphatidyl-1D-myo-inositol-4-phosphate + ATP -> pmet_HMR_8821  (nucleus)
   Genes: PIP5K1A or PIP5KL1 or PIP5K1C

293. (No1)
   0.00060106 prot_Q99755 [extracellular] + pmet_HMR_8821 [nucleus] -> ADP [nucleus] + H+ [nucleus] + phosphatidylinositol-4,5-bisphosphate [nucleus]
   Genes: PIP5K1A

294. (arm)
   H2O + phosphatidylinositol-4,5-bisphosphate -> pmet_HMR_8817  (nucleus)
   Genes: SYNJ2 or OCRL or INPP5E or SYNJ1 or INPP5B

295. (No1)
   0.00012816 prot_O15056 [extracellular] + pmet_HMR_8817 [nucleus] -> 1-phosphatidyl-1D-myo-inositol-4-phosphate [nucleus] + Pi [nucleus]
   Genes: SYNJ2

296. (No1)
   1-phosphatidyl-1D-myo-inositol-4-phosphate [nucleus] + H2O [nucleus] + 3.2051e-07 prot_Q9NQ66 [extracellular] -> 1D-myo-inositol-1,4-bisphosphate [nucleus] + H+ [nucleus] + 1,2-diacylglycerol-LD-PI pool [nucleus]
   Genes: ENSG00000182621

297. (No2)
   0.00012816 prot_Q01968 [extracellular] + pmet_HMR_8817 [nucleus] -> 1-phosphatidyl-1D-myo-inositol-4-phosphate [nucleus] + Pi [nucleus]
   Genes: OCRL

298. (No3)
   0.00012816 prot_Q9NRR6 [extracellular] + pmet_HMR_8817 [nucleus] -> 1-phosphatidyl-1D-myo-inositol-4-phosphate [nucleus] + Pi [nucleus]
   Genes: INPP5E

299. (No4)
   0.00012816 prot_O43426 [extracellular] + pmet_HMR_8817 [nucleus] -> 1-phosphatidyl-1D-myo-inositol-4-phosphate [nucleus] + Pi [nucleus]
   Genes: SYNJ1

300. (No5)
   0.00012816 prot_P32019 [extracellular] + pmet_HMR_8817 [nucleus] -> 1-phosphatidyl-1D-myo-inositol-4-phosphate [nucleus] + Pi [nucleus]
   Genes: INPP5B

301. (arm)
   H2O + phosphatidylinositol-4,5-bisphosphate -> pmet_HMR_8818  (nucleus)
   Genes: PLCB4 or PLCD4 or PLCG1 or PLCB2 or PLCB3 or PLCD3 or ENSG00000182621 or PLCD1 or ENSG00000197943

302. (No1)
   3.2051e-07 prot_Q15147 [extracellular] + pmet_HMR_8818 [nucleus] -> D-myo-inositol-1,4,5-trisphosphate [nucleus] + H+ [nucleus] + 1,2-diacylglycerol-LD-PI pool [nucleus]
   Genes: PLCB4

303. (No2)
   3.2051e-07 prot_Q9BRC7 [extracellular] + pmet_HMR_8818 [nucleus] -> D-myo-inositol-1,4,5-trisphosphate [nucleus] + H+ [nucleus] + 1,2-diacylglycerol-LD-PI pool [nucleus]
   Genes: PLCD4

304. (No3)
   3.2051e-07 prot_P19174 [extracellular] + pmet_HMR_8818 [nucleus] -> D-myo-inositol-1,4,5-trisphosphate [nucleus] + H+ [nucleus] + 1,2-diacylglycerol-LD-PI pool [nucleus]
   Genes: PLCG1

305. (No4)
   3.2051e-07 prot_Q00722 [extracellular] + pmet_HMR_8818 [nucleus] -> D-myo-inositol-1,4,5-trisphosphate [nucleus] + H+ [nucleus] + 1,2-diacylglycerol-LD-PI pool [nucleus]
   Genes: PLCB2

306. (No5)
   3.2051e-07 prot_Q01970 [extracellular] + pmet_HMR_8818 [nucleus] -> D-myo-inositol-1,4,5-trisphosphate [nucleus] + H+ [nucleus] + 1,2-diacylglycerol-LD-PI pool [nucleus]
   Genes: PLCB3

307. (No6)
   3.2051e-07 prot_Q8N3E9 [extracellular] + pmet_HMR_8818 [nucleus] -> D-myo-inositol-1,4,5-trisphosphate [nucleus] + H+ [nucleus] + 1,2-diacylglycerol-LD-PI pool [nucleus]
   Genes: PLCD3

308. (No7)
   3.2051e-07 prot_Q9NQ66 [extracellular] + pmet_HMR_8818 [nucleus] -> D-myo-inositol-1,4,5-trisphosphate [nucleus] + H+ [nucleus] + 1,2-diacylglycerol-LD-PI pool [nucleus]
   Genes: ENSG00000182621

309. (No8)
   3.2051e-07 prot_P51178 [extracellular] + pmet_HMR_8818 [nucleus] -> D-myo-inositol-1,4,5-trisphosphate [nucleus] + H+ [nucleus] + 1,2-diacylglycerol-LD-PI pool [nucleus]
   Genes: PLCD1

310. (No9)
   3.2051e-07 prot_P16885 [extracellular] + pmet_HMR_8818 [nucleus] -> D-myo-inositol-1,4,5-trisphosphate [nucleus] + H+ [nucleus] + 1,2-diacylglycerol-LD-PI pool [nucleus]
   Genes: ENSG00000197943

311. (No2)
   0.00060106 prot_Q5T9C9 [extracellular] + pmet_HMR_8821 [nucleus] -> ADP [nucleus] + H+ [nucleus] + phosphatidylinositol-4,5-bisphosphate [nucleus]
   Genes: PIP5KL1

312. (No3)
   0.00060106 prot_O60331 [extracellular] + pmet_HMR_8821 [nucleus] -> ADP [nucleus] + H+ [nucleus] + phosphatidylinositol-4,5-bisphosphate [nucleus]
   Genes: PIP5K1C

313. (No2)
   0.00010028 prot_Q9UBF8 [extracellular] + pmet_HMR_8830 [nucleus] -> 1-phosphatidyl-1D-myo-inositol-4-phosphate [nucleus] + ADP [nucleus] + H+ [nucleus]
   Genes: PI4KB

314. (No3)
   0.00010028 prot_Q9BTU6 [extracellular] + pmet_HMR_8830 [nucleus] -> 1-phosphatidyl-1D-myo-inositol-4-phosphate [nucleus] + ADP [nucleus] + H+ [nucleus]
   Genes: PI4K2A

315. (No4)
   0.00010028 prot_P42356 [extracellular] + pmet_HMR_8830 [nucleus] -> 1-phosphatidyl-1D-myo-inositol-4-phosphate [nucleus] + ADP [nucleus] + H+ [nucleus]
   Genes: PI4KA

316. (arm)
   ATP + PI pool -> pmet_HMR_8831  (nucleus)
   Genes: PIP5K1A or PIP5KL1 or PIP5K1C

317. (No1)
   0.00060106 prot_Q99755 [extracellular] + pmet_HMR_8831 [nucleus] -> 1-phosphatidyl-1D-myo-inositol-5-phosphate [nucleus] + ADP [nucleus] + H+ [nucleus]
   Genes: PIP5K1A

318. (arm)
   1-phosphatidyl-1D-myo-inositol-5-phosphate + ATP -> pmet_HMR_8826  (nucleus)
   Genes: PIP4K2A or PIP4K2C or PIP4K2B

319. (No1)
   0.026455 prot_P48426 [extracellular] + pmet_HMR_8826 [nucleus] -> ADP [nucleus] + H+ [nucleus] + phosphatidylinositol-4,5-bisphosphate [nucleus]
   Genes: PIP4K2A

320. (No2)
   0.026455 prot_Q8TBX8 [extracellular] + pmet_HMR_8826 [nucleus] -> ADP [nucleus] + H+ [nucleus] + phosphatidylinositol-4,5-bisphosphate [nucleus]
   Genes: PIP4K2C

321. (No3)
   0.026455 prot_P78356 [extracellular] + pmet_HMR_8826 [nucleus] -> ADP [nucleus] + H+ [nucleus] + phosphatidylinositol-4,5-bisphosphate [nucleus]
   Genes: PIP4K2B

322. (No2)
   0.00060106 prot_Q5T9C9 [extracellular] + pmet_HMR_8831 [nucleus] -> 1-phosphatidyl-1D-myo-inositol-5-phosphate [nucleus] + ADP [nucleus] + H+ [nucleus]
   Genes: PIP5KL1

323. (No3)
   0.00060106 prot_O60331 [extracellular] + pmet_HMR_8831 [nucleus] -> 1-phosphatidyl-1D-myo-inositol-5-phosphate [nucleus] + ADP [nucleus] + H+ [nucleus]
   Genes: PIP5K1C

324. (No1)
   H2O [nucleus] + PI pool [nucleus] + 3.2051e-07 prot_Q9NQ66 [extracellular] -> H+ [nucleus] + inositol-1-phosphate [nucleus] + 1,2-diacylglycerol-LD-PI pool [nucleus]
   Genes: ENSG00000182621

325. (No2)
   2.8607e-07 prot_O15327 [extracellular] + pmet_HMR_8810 [nucleus] -> 1-phosphatidyl-1D-myo-inositol-3-phosphate [nucleus] + Pi [nucleus]
   Genes: INPP4B

326. (No2)
   1.7361 prot_P42336 [extracellular] + pmet_HMR_8816 [nucleus] -> ADP [nucleus] + H+ [nucleus] + phosphatidylinositol-3,4,5-trisphosphate [nucleus]
   Genes: PIK3CA

327. (No3)
   7.7809e-07 prot_O00329 [extracellular] + pmet_HMR_8816 [nucleus] -> ADP [nucleus] + H+ [nucleus] + phosphatidylinositol-3,4,5-trisphosphate [nucleus]
   Genes: PIK3CD